One subsystem of 55583.0 (lanl/friendlyNets), a genome-scale metabolic model of Dehalobacter restrictus: 10 reactions and 13 genes.
The model file names no subsystems; reactions are grouped by the subsystem or pathway that their identifiers have in BiGG, VMH, KEGG or MetaCyc, so a group may be only a fragment of its pathway.

- NADP + 5-Methyltetrahydrofolate ⇌ NADPH + 5-10-Methylenetetrahydrofolate + H+ in the cytosol. 5-methyltetrahydrofolate:NADP+ oxidoreductase (EC 1.5.1.20), encoded by WP_068883390.1 or WP_158208025.1 or WP_158208069.1 or WP_158208194.1 or WP_158208099.1.
- NADP + 5-10-Methylenetetrahydrofolate ⇌ 5-10-Methenyltetrahydrofolate + NADPH in the cytosol. 5,10-methylenetetrahydrofolate:NADP+ oxidoreductase (EC 1.5.1.5), encoded by WP_019224855.1.
- H2O + 5-10-Methenyltetrahydrofolate ⇌ H+ + 10-Formyltetrahydrofolate in the cytosol. 5,10-Methenyltetrahydrofolate 5-hydrolase(decyclizing) (EC 3.5.4.9), encoded by WP_019224855.1.
- NH3 + 5-10-Methenyltetrahydrofolate → 5-Formiminotetrahydrofolate + 2 H+ in the cytosol. 5-Formiminotetrahydrofolate ammonia-lyase (cyclizing) (EC 4.3.1.4), encoded by WP_019224854.1.
- N-Formyl-GAR + 2 H+ + Tetrahydrofolate ⇌ GAR + H2O + 5-10-Methenyltetrahydrofolate in the cytosol. rxn03005 (EC 2.1.2.2), encoded by WP_158208191.1.
- H2O + 5-10-Methenyltetrahydrofolate ⇌ H+ + 5-Formyltetrahydrofolate in the cytosol. S-Aminomethyldihydrolipoylprotein:(6S)-tetrahydrofolate aminomethyltransferase (ammonia-forming) (EC 2.1.2.10), encoded by WP_019224996.1.
- 5-Formyltetrahydrofolate + ATP → ADP + Phosphate + 5-10-Methenyltetrahydrofolate in the cytosol. 5-Formyltetrahydrofolate cyclo-ligase (ADP-forming) (EC 6.3.3.2), encoded by WP_019225286.1.
- ATP + Formate + Tetrahydrofolate → ADP + Phosphate + 10-Formyltetrahydrofolate in the cytosol. Formate:tetrahydrofolate ligase (ADP-forming) (EC 6.3.4.3), encoded by WP_019224853.1.
- NADP + Tetrahydrofolate ⇌ NADPH + H+ + Dihydrofolate in the cytosol. 5,6,7,8-Tetrahydrofolate:NADP+ oxidoreductase (EC 1.5.1.3), encoded by WP_083221926.1 or WP_019225196.1.
- Dihydrofolate + NADP ⇌ Folate + NADPH + H+ in the cytosol. Dihydrofolate:NADP+ oxidoreductase (EC 1.5.1.3), encoded by WP_083221926.1 or WP_019225196.1.

Genes: WP_068883390.1, WP_158208025.1, WP_158208069.1, WP_158208194.1, WP_158208099.1, WP_019224855.1, WP_019224854.1, WP_019225286.1, WP_019224853.1, WP_158208191.1, WP_019224996.1, WP_083221926.1, WP_019225196.1

Subsystem: One carbon pool by folate